Arginine biosynthesis - Streptococcus pneumoniae CGSP14 (serotype 14)
KEGG pathway spw00220
Organism: Streptococcus pneumoniae CGSP14 (serotype 14) (Prokaryotes > Bacteria > Bacilli > Streptococcus)
The steps and any description are KEGG's general ones. This genome's genes are matched to them by orthology.
Class: Metabolism > Amino acid metabolism

Ornithine-ammonia cycle (module M00978, partly present)
1) Ammonia => L-Glutamine. ATP + L-Glutamate + Ammonia <=> ADP + Orthophosphate + L-Glutamine (R00253, EC 6.3.1.2). Catalysed by glutamine synthetase: glnA (SPCG_0480).
2) L-Glutamine => Carbamoyl phosphate. 2 ATP + L-Glutamine + HCO3- + H2O <=> 2 ADP + Orthophosphate + L-Glutamate + Carbamoyl phosphate (R00575, EC 6.3.5.5). Catalysed by carbamoyl-phosphate synthase large subunit: carB (SPCG_1239); carbamoyl-phosphate synthase small subunit: carA (SPCG_1240).
3) Carbamoyl phosphate => L-Citrulline. Carbamoyl phosphate + L-Ornithine <=> Orthophosphate + L-Citrulline (R01398, EC 2.1.3.3). Catalysed by ornithine carbamoyltransferase: arcB (SPCG_2119).
4) L-Citrulline => N-(L-Arginino)succinate. Reaction R01954. No gene is listed for this step.
5) N-(L-Arginino)succinate => L-Arginine. Reaction R01086. No gene is listed for this step.
6) L-Arginine => CO2 + Ammonia. Reaction R13308. No gene is listed for this step.

Further reactions
  Ammonia <=> Carbamoyl phosphate. ATP + Ammonia + HCO3- <=> ADP + Carbamoyl phosphate + H2O (R00150, EC 2.7.2.2). Catalysed by carbamate kinase: arcC (SPCG_2120).
  L-Glutamate <=> Ammonia. L-Glutamate + NADP+ + H2O <=> 2-Oxoglutarate + Ammonia + NADPH + H+ (R00248, EC 1.4.1.4). Catalysed by glutamate dehydrogenase (NADP+): gdhA (SPCG_1272).
  L-Arginine <=> L-Citrulline. L-Arginine + H2O <=> L-Citrulline + Ammonia (R00552, EC 3.5.3.6). Catalysed by arginine deiminase: SPCG_2118.
  L-Glutamine => Ammonia. L-Glutamine + H2O <=> L-Glutamate + Ammonia (R00256, EC 6.3.5.5). Catalysed by carbamoyl-phosphate synthase large subunit: carB; carbamoyl-phosphate synthase small subunit: carA.
  2-Oxoglutarate => L-Glutamate. L-Alanine + 2-Oxoglutarate <=> Pyruvate + L-Glutamate (R00258, EC 2.6.1.2). Catalysed by alanine-synthesizing transaminase: aspC (SPCG_1959).
